One subsystem of kl2_transposed_filled_constrained (YahyaFarooqi/AntiGEM), a genome-scale metabolic model of Bacillus subtilis subsp. subtilis str. 168: 6 reactions and 6 genes.
The model file names no subsystems; reactions are grouped by the subsystem or pathway that their identifiers have in BiGG, VMH, KEGG or MetaCyc, so a group may be only a fragment of its pathway.

1. Histidinol-phosphatase, EC 3.1.3.15
   H2O + L-Histidinol phosphate -> L-Histidinol + Phosphate  (cytosol)
   Genes: hisK [BSU29620]

2. Histidinol dehydrogenase, EC 1.1.1.23
   H2O + L-Histidinol + 2 NAD+ -> 3 H+ + L-Histidine + 2 NADH  (cytosol)
   Genes: hisD [BSU34910]

3. 1-(5-phosphoribosyl)-5-[(5-phosphoribosylamino)methylideneamino)imidazole-4-carboxamide isomerase, EC 5.3.1.16
   1-(5-Phosphoribosyl)-5-[(5-phosphoribosylamino)methylideneamino]imidazole-4-carboxamide -> 5-[(5-phospho-1-deoxyribulos-1-ylamino)methylideneamino]-1-(5-phosphoribosyl)imidazole-4-carboxamide  (cytosol)
   Genes: hisA [BSU34880]

4. Phosphoribosylpyrophosphate synthetase, EC 2.7.6.1
   ATP + Alpha-D-Ribose 5-phosphate -> AMP + H+ + 5-Phospho-alpha-D-ribose 1-diphosphate  (cytosol)
   Genes: prs [BSU00510]

5. ATP phosphoribosyltransferase, EC 2.4.2.17
   ATP + 5-Phospho-alpha-D-ribose 1-diphosphate -> Diphosphate + 1-(5-Phosphoribosyl)-ATP  (cytosol)
   Genes: hisG [BSU34920]

6. Phosphoribosyl-ATP pyrophosphatase, EC 3.6.1.31
   H2O + 1-(5-Phosphoribosyl)-ATP -> H+ + Diphosphate + 1-(5-Phosphoribosyl)-AMP  (cytosol)
   Genes: hisIE [BSU34860]

Genes: hisG, hisD, hisK, hisIE, hisA, prs

Subsystem: Histidine metabolism